iCTH728 (maranasgroup/iCTH669): Transport
Organism: an organism or community that the file does not name
51 reactions and 117 genes.
The model file names no subsystems; reactions are grouped by the subsystem or pathway that their identifiers have in BiGG, VMH, KEGG or MetaCyc, so a group may be only a fragment of its pathway.

1. H2O transport via diffusion
   H2O_e [extracellular space] <-> H2O_c [cytosol]

2. Ammonia uptake via abc system
   ATP_c [cytosol] + H2O_c [cytosol] + NH3_e [extracellular space] -> ADP_c [cytosol] + H plus c [cytosol] + NH3_c [cytosol] + Phosphate_c [cytosol]
   Genes: CLO1313_RS07070_CDS_1

3. L alanine reversible transport via abc system
   ATP_c [cytosol] + H2O_c [cytosol] + L Alanine e [extracellular space] <-> L Alanine c [cytosol] + H plus c [cytosol] + Phosphate_c [cytosol] + ADP_c [cytosol]
   Genes: CLO1313_RS07445_CDS_1 and CLO1313_RS07450_CDS_1 and CLO1313_RS07455_CDS_1

4. L glutamate transport via ABC system, EC 3.6.3.21
   ATP_c [cytosol] + H2O_c [cytosol] + L Glutamate e [extracellular space] <-> ADP_c [cytosol] + H plus c [cytosol] + L Glutamate c [cytosol] + Phosphate_c [cytosol]
   Genes: (CLO1313_RS04080_CDS_1 or CLO1313_RS15005_CDS_1) or (CLO1313_RS04085_CDS_1 or CLO1313_RS15010_CDS_1)

5. L glutamine transport via ABC system, EC 3.6.3.21
   L Glutamine e [extracellular space] + ATP_c [cytosol] + H2O_c [cytosol] <-> L Glutamine c [cytosol] + Phosphate_c [cytosol] + ADP_c [cytosol] + H plus c [cytosol]
   Genes: CLO1313_RS12635_CDS_1 and CLO1313_RS04285_CDS_1 and CLO1313_RS12630_CDS_1

6. L leucinereversible transport via abc system
   ATP_c [cytosol] + H2O_c [cytosol] + L Leucine e [extracellular space] <-> Phosphate_c [cytosol] + ADP_c [cytosol] + H plus c [cytosol] + L Leucine c [cytosol]
   Genes: CLO1313_RS00410_CDS_1 or CLO1313_RS11910_CDS_1 or CLO1313_RS12525_CDS_1

7. L phenylalanine reversible transport via abc system
   ATP_c [cytosol] + H2O_c [cytosol] + L Phenylalanine e [extracellular space] <-> Phosphate_c [cytosol] + ADP_c [cytosol] + H plus c [cytosol] + L Phenylalanine c [cytosol]
   Genes: (GenBank_diguanylate_cyclase/phosphodiesterase_with_PAS/PAC_sensors and GenBank_ABC_transporter_related_protein_1456 and GenBank_polar_amino_acid_ABC_transporter_inner_membrane_subunit_1457 and GenBank_extracellular_solute__binding_protein_family_3_1458 and GenBank_extracellular_solute__binding_protein_family_3_2982) or (CLO1313_RS04080_CDS_1 and CLO1313_RS04085_CDS_1 and CLO1313_RS15005_CDS_1)

8. Ribose transport via abc system, EC 7.5.2.7
   ATP_c [cytosol] + H2O_c [cytosol] + Ribose_e [extracellular space] <-> ADP_c [cytosol] + H plus c [cytosol] + Ribose_c [cytosol] + Phosphate_c [cytosol]
   Genes: (GenBank_ABC_transporter_related_protein_0391 or GenBank_inner__membrane_translocator_0392 or GenBank_periplasmic_binding_protein/LacI_transcriptional_regulator) and (GenBank_hypothetical_protein or GenBank_ABC_transporter_related_protein_2447 or GenBank_inner__membrane_translocator_2448)

9. polar amino acid transport system via abc system (valine), EC 7.4.2.1
   ATP_c [cytosol] + H2O_c [cytosol] + L Valine e [extracellular space] <-> ADP_c [cytosol] + H plus c [cytosol] + L Valine c [cytosol] + Phosphate_c [cytosol]
   Genes: GenBank_diguanylate_cyclase/phosphodiesterase_with_PAS/PAC_sensors and GenBank_ABC_transporter_related_protein_1456 and GenBank_polar_amino_acid_ABC_transporter_inner_membrane_subunit_1457 and GenBank_extracellular_solute__binding_protein_family_3_1458 and GenBank_extracellular_solute__binding_protein_family_3_2982

10. polar amino acid transport system via abc system (aspartate), EC 7.4.2.1
   ATP_c [cytosol] + H2O_c [cytosol] + L Aspartate e [extracellular space] <-> ADP_c [cytosol] + H plus c [cytosol] + L Aspartate c [cytosol] + Phosphate_c [cytosol]
   Genes: GenBank_diguanylate_cyclase/phosphodiesterase_with_PAS/PAC_sensors and GenBank_ABC_transporter_related_protein_1456 and GenBank_polar_amino_acid_ABC_transporter_inner_membrane_subunit_1457 and GenBank_extracellular_solute__binding_protein_family_3_1458 and GenBank_extracellular_solute__binding_protein_family_3_2982

11. polar amino acid transport system via abc system (isoleucine), EC 7.4.2.1
   ATP_c [cytosol] + H2O_c [cytosol] + L Isoleucine e [extracellular space] <-> ADP_c [cytosol] + H plus c [cytosol] + L Isoleucine c [cytosol] + Phosphate_c [cytosol]
   Genes: GenBank_diguanylate_cyclase/phosphodiesterase_with_PAS/PAC_sensors and GenBank_ABC_transporter_related_protein_1456 and GenBank_polar_amino_acid_ABC_transporter_inner_membrane_subunit_1457 and GenBank_extracellular_solute__binding_protein_family_3_1458 and GenBank_extracellular_solute__binding_protein_family_3_2982

12. spermidine/putrescine transport system via abc system (spermidine), EC 7.6.2.11
   ATP_c [cytosol] + H2O_c [cytosol] + Spermidine_e [extracellular space] <-> ADP_c [cytosol] + H plus c [cytosol] + Spermidine_c [cytosol] + Phosphate_c [cytosol]
   Genes: GenBank_binding__protein__dependent_transport_systems_inner_membrane_component_0748 and GenBank_binding__protein__dependent_transport_systems_inner_membrane_component_0749 and GenBank_spermidine/putrescine_ABC_transporter_ATPase_subunit

13. spermidine/putrescine transport system via abc system (putrescine), EC 7.6.2.11
   ATP_c [cytosol] + H2O_c [cytosol] + Putrescine_e [extracellular space] <-> ADP_c [cytosol] + H plus c [cytosol] + Putrescine_c [cytosol] + Phosphate_c [cytosol]
   Genes: GenBank_binding__protein__dependent_transport_systems_inner_membrane_component_0748 and GenBank_binding__protein__dependent_transport_systems_inner_membrane_component_0749 and GenBank_spermidine/putrescine_ABC_transporter_ATPase_subunit

14. d-methionine transport system via abc system, EC 7.6.2.11
   ATP_c [cytosol] + H2O_c [cytosol] + D Methionine e [extracellular space] <-> ADP_c [cytosol] + H plus c [cytosol] + D Methionine c [cytosol] + Phosphate_c [cytosol]
   Genes: GenBank_NLPA_lipoprotein and GenBank_binding__protein__dependent_transport_systems_inner_membrane_component_1556 and GenBank_ABC_transporter_related_protein_1557

15. cobalamin transport system via abc system, EC 7.6.2.8
   ATP_c [cytosol] + H2O_c [cytosol] + adenosylcobalamine aka vitain b12 aka coenzyme b12 aka Cobamamide [extracellular space] <-> ADP_c [cytosol] + H plus c [cytosol] + adenosylcobalamine aka vitain b12 aka coenzyme b12 [cytosol] + Phosphate_c [cytosol]
   Genes: GenBank_NLPA_lipoprotein and GenBank_binding__protein__dependent_transport_systems_inner_membrane_component_1556 and GenBank_ABC_transporter_related_protein_1557
   MetaNetX MNXR81564

16. arginine/lysine/histidine transporter system via abc system (histidine), EC 7.4.2.1
   ATP_c [cytosol] + H2O_c [cytosol] + L Histidine e [extracellular space] <-> ADP_c [cytosol] + H plus c [cytosol] + L Histidine c [cytosol] + Phosphate_c [cytosol]
   Genes: GenBank_extracellular_solute__binding_protein_family_3_2278 and GenBank_polar_amino_acid_ABC_transporter_inner_membrane_subunit_2279 and GenBank_ABC_transporter_related_protein_2280

17. general nucleoside transporter system via abc system (adenosine)
   ATP_c [cytosol] + H2O_c [cytosol] + Adenine_e [extracellular space] <-> ADP_c [cytosol] + H plus c [cytosol] + Adenine_c [cytosol] + Phosphate_c [cytosol]
   Genes: GenBank_ABC_transporter_related_protein and GenBank_inner__membrane_translocator and GenBank_inner__membrane_translocator_1581

18. general nucleoside transporter system via abc system (cytidine)
   ATP_c [cytosol] + H2O_c [cytosol] + Cytidine_e [extracellular space] <-> ADP_c [cytosol] + H plus c [cytosol] + Cytidine_c [cytosol] + Phosphate_c [cytosol]
   Genes: GenBank_ABC_transporter_related_protein and GenBank_inner__membrane_translocator and GenBank_inner__membrane_translocator_1581

19. general nucleoside transporter system via abc system (uridine)
   ATP_c [cytosol] + H2O_c [cytosol] + Uridine_e [extracellular space] <-> ADP_c [cytosol] + H plus c [cytosol] + Uridine_c [cytosol] + Phosphate_c [cytosol]
   Genes: GenBank_ABC_transporter_related_protein and GenBank_inner__membrane_translocator and GenBank_inner__membrane_translocator_1581

20. general nucleoside transporter system via abc system (guanosine)
   ATP_c [cytosol] + H2O_c [cytosol] + Guanosine_e [extracellular space] <-> ADP_c [cytosol] + H plus c [cytosol] + Guanosine_c [cytosol] + Phosphate_c [cytosol]
   Genes: GenBank_ABC_transporter_related_protein and GenBank_inner__membrane_translocator and GenBank_inner__membrane_translocator_1581

21. general nucleoside transporter system via abc system (thymidine)
   ATP_c [cytosol] + H2O_c [cytosol] + Thymidine_e [extracellular space] <-> ADP_c [cytosol] + H plus c [cytosol] + Thymidine_c [cytosol] + Phosphate_c [cytosol]
   Genes: GenBank_ABC_transporter_related_protein and GenBank_inner__membrane_translocator and GenBank_inner__membrane_translocator_1581

22. (FeFe)-hydrogenase, ferredoxin dependent, membrane-bound, EC 1.12.7.2, 1.12.99.-
   2 Reducedferredoxin_c [cytosol] + 3 H plus c [cytosol] <-> 2 Oxidizedferredoxin_c [cytosol] + H2_c [cytosol] + H plus e [extracellular space]
   Genes: CLO1313_RS02885_CDS_1 and CLO1313_RS02890_CDS_1 and CLO1313_RS02895_CDS_1 and CLO1313_RS02900_CDS_1 and CLO1313_RS02905_CDS_1 and CLO1313_RS02910_CDS_1 and CLO1313_RS15535_CDS_1 and CLO1313_RS02915_CDS_1 and CLO1313_RS02920_CDS_1 and CLO1313_RS02925_CDS_1 and CLO1313_RS02930_CDS_1 and CLO1313_RS02935_CDS_1 and (CLO1313_RS09510_CDS_1 or CLO1313_RS09060_CDS_1)
   KEGG R00019

23. Ferredoxin:NAD oxidoreductase (membrane bound), EC 1.18.1.3
   2 Reducedferredoxin_c [cytosol] + 2 H plus c [cytosol] + NAD_c [cytosol] <-> 2 Oxidizedferredoxin_c [cytosol] + H plus e [extracellular space] + NADH_c [cytosol]
   Genes: CLO1313_RS00325_CDS_1 or CLO1313_RS00330_CDS_1 or CLO1313_RS00335_CDS_1 or CLO1313_RS00340_CDS_1 or CLO1313_RS00345_CDS_1 or CLO1313_RS00350_CDS_1
   KEGG R05875

24. Formate transport in via proton symport
   Formate_e [extracellular space] + H plus e [extracellular space] <-> Formate_c [cytosol] + H plus c [cytosol]

25. L threonine reversible transport via proton symport
   H plus c [cytosol] + L Threonine c [cytosol] -> H plus e [extracellular space] + L Threonine e [extracellular space]
   Genes: CLO1313_RS09740 or CLO1313_RS09745_CDS_1

26. D malate transport in via proton symport
   H plus e [extracellular space] + L Malate e [extracellular space] <-> H plus c [cytosol] + L Malate c [cytosol]

27. Fumarate reversible transport via symport
   Fumarate_e [extracellular space] + H plus e [extracellular space] <-> Fumarate_c [cytosol] + H plus c [cytosol]

28. Pantothenate proton symporter
   H plus e [extracellular space] + PAN_e [extracellular space] -> H plus c [cytosol] + PAN_c [cytosol]

29. Hydrogen transport
   H2_c [cytosol] <-> H2_e [extracellular space]

30. Oligo-cellulose (2) transport via ABC system
   ATP_c [cytosol] + CELB_e [extracellular space] + H2O_c [cytosol] -> ADP_c [cytosol] + CELB_c [cytosol] + H plus c [cytosol] + Phosphate_c [cytosol]
   Genes: CLO1313_RS06085_CDS_1 or CLO1313_RS14155_CDS_1 or CLO1313_RS12970_CDS_1 or CLO1313_RS00400_CDS_1 or CLO1313_RS09245_CDS_1

31. Oligo-cellulose (3) transport via ABC system
   ATP_c [cytosol] + Cellotriose_e [extracellular space] + H2O_c [cytosol] -> ADP_c [cytosol] + Cellotriose_c [cytosol] + H plus c [cytosol] + Phosphate_c [cytosol]
   Genes: CLO1313_RS06085_CDS_1 or CLO1313_RS09245_CDS_1 or CLO1313_RS00400_CDS_1 or CLO1313_RS14155_CDS_1 or CLO1313_RS06075_CDS_1

32. Oligo-cellulose (4) transport via ABC system
   ATP_c [cytosol] + Cellotetraose_e [extracellular space] + H2O_c [cytosol] -> ADP_c [cytosol] + Cellotetraose_c [cytosol] + H plus c [cytosol] + Phosphate_c [cytosol]
   Genes: CLO1313_RS06085_CDS_1 or CLO1313_RS00400_CDS_1 or CLO1313_RS14155_CDS_1 or CLO1313_RS06075_CDS_1

33. Oligo-cellulose (5) transport via ABC system
   ATP_c [cytosol] + Cellopentaose_e [extracellular space] + H2O_c [cytosol] -> ADP_c [cytosol] + Cellopentaose_c [cytosol] + H plus c [cytosol] + Phosphate_c [cytosol]
   Genes: CLO1313_RS06085_CDS_1 or CLO1313_RS00400_CDS_1 or CLO1313_RS14155_CDS_1 or CLO1313_RS06075_CDS_1

34. Oligo-cellulose (6) transport via ABC system
   ATP_c [cytosol] + Cellohexaose_e [extracellular space] + H2O_c [cytosol] -> ADP_c [cytosol] + Cellohexaose_c [cytosol] + H plus c [cytosol] + Phosphate_c [cytosol]
   Genes: CLO1313_RS06085_CDS_1 or CLO1313_RS00400_CDS_1 or CLO1313_RS14155_CDS_1 or CLO1313_RS06075_CDS_1

35. Urea transport via ABC system
   ATP_c [cytosol] + H2O_c [cytosol] + Urea_e [extracellular space] -> ADP_c [cytosol] + H plus c [cytosol] + Phosphate_c [cytosol] + Urea_c [cytosol]
   Genes: (CLO1313_RS12640_CDS_1 and CLO1313_RS12635_CDS_1 and CLO1313_RS12650_CDS_1 and CLO1313_RS12645_CDS_1 and CLO1313_RS12630_CDS_1) or (GenBank_urea_ABC_transporter,_ATP__binding_protein_UrtE and GenBank_urea_ABC_transporter,_ATP__binding_protein_UrtD and GenBank_urea_ABC_transporter,_permease_protein_UrtC and GenBank_urea_ABC_transporter,_permease_protein_UrtB and GenBank_urea_ABC_transporter,_urea_binding_protein)

36. Magnesium transport via ABC system, EC 3.6.3.2
   ATP_c [cytosol] + H2O_c [cytosol] + Mg_e [extracellular space] -> ADP_c [cytosol] + H plus c [cytosol] + Mg_c [cytosol] + Phosphate_c [cytosol]
   Genes: CLO1313_RS11780_CDS_1 or CLO1313_RS14675_CDS_1 or CLO1313_RS13085_CDS_1 or CLO1313_RS01980_CDS_1 or CLO1313_RS13255_CDS_1

37. Potassium ABC transporter, EC 3.6.3.10, 3.6.3.12
   ATP_c [cytosol] + H2O_c [cytosol] + K plus e [extracellular space] -> ADP_c [cytosol] + H plus c [cytosol] + K plus c [cytosol] + Phosphate_c [cytosol]

38. Sulfate transport via ABC system, EC 3.6.3.25
   ATP_c [cytosol] + H2O_c [cytosol] + Sulfate_e [extracellular space] -> ADP_c [cytosol] + H plus c [cytosol] + Phosphate_c [cytosol] + Sulfate_c [cytosol]
   Genes: (CLO1313_RS07445_CDS_1 or CLO1313_RS11865_CDS_1 or CLO1313_RS11855_CDS_1 or CLO1313_RS00605_CDS_1 or CLO1313_RS00610_CDS_1 or CLO1313_RS00615_CDS_1 or CLO1313_RS00620_CDS_1) or (GenBank_sulfate_ABC_transporter,_periplasmic_sulfate__binding_protein or GenBank_sulfate_ABC_transporter,_inner_membrane_subunit_CysT or GenBank_sulfate_ABC_transporter,_inner_membrane_subunit_CysW or GenBank_sulfate_ABC_transporter,_ATPase_subunit)

39. Phosphate transport via ABC system, EC 3.6.3.27
   ATP_c [cytosol] + H2O_c [cytosol] + Phosphate_e [extracellular space] -> ADP_c [cytosol] + H plus c [cytosol] + 2 Phosphate_c [cytosol]
   Genes: CLO1313_RS02830_CDS_1 or (GenBank_phosphate_ABC_transporter,_ATPase_subunit and GenBank_phosphate_ABC_transporter,_inner_membrane_subunit_PstA and GenBank_phosphate_ABC_transporter,_inner_membrane_subunit_PstC and GenBank_ABC__type_phosphate_transport_system_periplasmic_component__like_protein)

40. Iron (III) transport via ABC system, EC 3.6.3.30
   ATP_c [cytosol] + iron ion (3+ charge) [extracellular space] + H2O_c [cytosol] -> ADP_c [cytosol] + Iron (Fe3+) [cytosol] + H plus c [cytosol] + Phosphate_c [cytosol]
   Genes: CLO1313_RS12285_CDS_1 or CLO1313_RS09695_CDS_1 or CLO1313_RS01915_CDS_1 or CLO1313_RS02615_CDS_1 or CLO1313_RS08535_CDS_1 or CLO1313_RS08530_CDS_1 or CLO1313_RS00620_CDS_1 or CLO1313_RS12525_CDS_1 or CLO1313_RS08540_CDS_1 or CLO1313_RS04285_CDS_1 or CLO1313_RS02415_CDS_1 or CLO1313_RS00440_CDS_1 or CLO1313_RS01980_CDS_1 or (GenBank_binding__protein__dependent_transport_systems_inner_membrane_component_1586 and GenBank_ABC_transporter_related_protein_1587 and GenBank_extracellular_solute__binding_protein_family_1_1588)

41. Sodium transport via ABC system
   ATP_c [cytosol] + H2O_c [cytosol] + Na plus e [extracellular space] -> Na plus c [cytosol] + Phosphate_c [cytosol] + ADP_c [cytosol] + H plus c [cytosol]
   Genes: CLO1313_RS09225_CDS_1 or CLO1313_RS02620_CDS_1

42. Fucose transport via ABC system
   ATP_c [cytosol] + L Fucose c [extracellular space] + H2O_c [cytosol] -> ADP_c [cytosol] + L Fucose c [cytosol] + H plus c [cytosol] + Phosphate_c [cytosol]
   Genes: (GenBank_binding__protein__dependent_transport_systems_inner_membrane_component_1018 or GenBank_binding__protein__dependent_transport_systems_inner_membrane_component_1019 or GenBank_binding__protein__dependent_transport_systems_inner_membrane_component_2125 or GenBank_binding__protein__dependent_transport_systems_inner_membrane_component_2126) and (GenBank_extracellular_solute__binding_protein_family_1_1020 or GenBank_extracellular_solute__binding_protein_family_1_1046 or GenBank_extracellular_solute__binding_protein_family_1_1957 or GenBank_extracellular_solute__binding_protein_family_1_2128) and GenBank_ABC_transporter_related_protein_1862

43. D-Glucose transport via ABC system, EC 3.6.3.17
   ATP_c [cytosol] + D Glucose c [extracellular space] + H2O_c [cytosol] -> ADP_c [cytosol] + D Glucose c [cytosol] + H plus c [cytosol] + Phosphate_c [cytosol]
   Genes: (GenBank_binding__protein__dependent_transport_systems_inner_membrane_component_1018 or GenBank_binding__protein__dependent_transport_systems_inner_membrane_component_1019 or GenBank_binding__protein__dependent_transport_systems_inner_membrane_component_2125 or GenBank_binding__protein__dependent_transport_systems_inner_membrane_component_2126) and (GenBank_extracellular_solute__binding_protein_family_1_1020 or GenBank_extracellular_solute__binding_protein_family_1_1046 or GenBank_extracellular_solute__binding_protein_family_1_1957 or GenBank_extracellular_solute__binding_protein_family_1_2128) and GenBank_ABC_transporter_related_protein_1862

44. Sorbitol transport via ABC system
   ATP_c [cytosol] + H2O_c [cytosol] + Sorbitol_c [extracellular space] -> ADP_c [cytosol] + H plus c [cytosol] + Phosphate_c [cytosol] + Sorbitol_c [cytosol]

45. Fructose transport via ABC system, EC 7.5.2.-
   ATP_c [cytosol] + D Fructose c [extracellular space] + H2O_c [cytosol] -> ADP_c [cytosol] + D Fructose c [cytosol] + H plus c [cytosol] + Phosphate_c [cytosol]
   Genes: (GenBank_binding__protein__dependent_transport_systems_inner_membrane_component_1018 or GenBank_binding__protein__dependent_transport_systems_inner_membrane_component_1019 or GenBank_binding__protein__dependent_transport_systems_inner_membrane_component_2125 or GenBank_binding__protein__dependent_transport_systems_inner_membrane_component_2126) and (GenBank_extracellular_solute__binding_protein_family_1_1020 or GenBank_extracellular_solute__binding_protein_family_1_1046 or GenBank_extracellular_solute__binding_protein_family_1_1957 or GenBank_extracellular_solute__binding_protein_family_1_2128) and GenBank_ABC_transporter_related_protein_1862

46. H2s transport (diffusion)
   H2S_c [cytosol] <-> H2S_e [extracellular space]

47. meso-Butanediol transport via passive diffusion
   S S 2 3 Butanediol c [cytosol] <-> S S 2 3 Butanediol e [extracellular space]

48. (R,R)-Butanediol transport via passive diffusion
   BDOH_c [cytosol] <-> BDOH_e [extracellular space]

49. Pyroglutamate transport via passive diffusion
   5 Oxoproline c [cytosol] <-> 5 Oxoproline e [extracellular space]

50. inorganic phosphate transporter
   Phosphate_e [extracellular space] -> Phosphate_c [cytosol]
   Genes: CLO1313_RS02825_CDS_1

51. Pantothenate sodium symporter
   Na plus e [extracellular space] + PAN_e [extracellular space] -> Na plus e [extracellular space] + PAN_c [cytosol]

Genes: CLO1313_RS02885_CDS_1, CLO1313_RS02890_CDS_1, CLO1313_RS02895_CDS_1, CLO1313_RS02900_CDS_1, CLO1313_RS02905_CDS_1, CLO1313_RS02910_CDS_1, CLO1313_RS15535_CDS_1, CLO1313_RS02915_CDS_1, CLO1313_RS02920_CDS_1, CLO1313_RS02925_CDS_1, CLO1313_RS02930_CDS_1, CLO1313_RS02935_CDS_1, CLO1313_RS09510_CDS_1, CLO1313_RS09060_CDS_1, CLO1313_RS00325_CDS_1, CLO1313_RS00330_CDS_1, CLO1313_RS00335_CDS_1, CLO1313_RS00340_CDS_1, CLO1313_RS00345_CDS_1, CLO1313_RS00350_CDS_1, CLO1313_RS07070_CDS_1, CLO1313_RS06085_CDS_1, CLO1313_RS14155_CDS_1, CLO1313_RS12970_CDS_1, CLO1313_RS00400_CDS_1, CLO1313_RS09245_CDS_1, CLO1313_RS06075_CDS_1, CLO1313_RS12640_CDS_1, CLO1313_RS12635_CDS_1, CLO1313_RS12650_CDS_1, CLO1313_RS12645_CDS_1, CLO1313_RS12630_CDS_1, GenBank_urea_ABC_transporter,_ATP__binding_protein_UrtE, GenBank_urea_ABC_transporter,_ATP__binding_protein_UrtD, GenBank_urea_ABC_transporter,_permease_protein_UrtC, GenBank_urea_ABC_transporter,_permease_protein_UrtB, GenBank_urea_ABC_transporter,_urea_binding_protein, CLO1313_RS11780_CDS_1, CLO1313_RS14675_CDS_1, CLO1313_RS13085_CDS_1, CLO1313_RS01980_CDS_1, CLO1313_RS13255_CDS_1, CLO1313_RS07445_CDS_1, CLO1313_RS11865_CDS_1, CLO1313_RS11855_CDS_1, CLO1313_RS00605_CDS_1, CLO1313_RS00610_CDS_1, CLO1313_RS00615_CDS_1, CLO1313_RS00620_CDS_1, GenBank_sulfate_ABC_transporter,_periplasmic_sulfate__binding_protein, GenBank_sulfate_ABC_transporter,_inner_membrane_subunit_CysT, GenBank_sulfate_ABC_transporter,_inner_membrane_subunit_CysW, GenBank_sulfate_ABC_transporter,_ATPase_subunit, CLO1313_RS02830_CDS_1, GenBank_phosphate_ABC_transporter,_ATPase_subunit, GenBank_phosphate_ABC_transporter,_inner_membrane_subunit_PstA, GenBank_phosphate_ABC_transporter,_inner_membrane_subunit_PstC, GenBank_ABC__type_phosphate_transport_system_periplasmic_component__like_protein, CLO1313_RS12285_CDS_1, CLO1313_RS09695_CDS_1, CLO1313_RS01915_CDS_1, CLO1313_RS02615_CDS_1, CLO1313_RS08535_CDS_1, CLO1313_RS08530_CDS_1, CLO1313_RS12525_CDS_1, CLO1313_RS08540_CDS_1, CLO1313_RS04285_CDS_1, CLO1313_RS02415_CDS_1, CLO1313_RS00440_CDS_1, GenBank_binding__protein__dependent_transport_systems_inner_membrane_component_1586, GenBank_ABC_transporter_related_protein_1587, GenBank_extracellular_solute__binding_protein_family_1_1588, CLO1313_RS07450_CDS_1, CLO1313_RS07455_CDS_1, CLO1313_RS04080_CDS_1, CLO1313_RS15005_CDS_1, CLO1313_RS04085_CDS_1, CLO1313_RS15010_CDS_1, CLO1313_RS00410_CDS_1, CLO1313_RS11910_CDS_1, GenBank_diguanylate_cyclase/phosphodiesterase_with_PAS/PAC_sensors, GenBank_ABC_transporter_related_protein_1456, GenBank_polar_amino_acid_ABC_transporter_inner_membrane_subunit_1457, GenBank_extracellular_solute__binding_protein_family_3_1458, GenBank_extracellular_solute__binding_protein_family_3_2982, CLO1313_RS09740, CLO1313_RS09745_CDS_1, CLO1313_RS09225_CDS_1, CLO1313_RS02620_CDS_1, CLO1313_RS02825_CDS_1, GenBank_binding__protein__dependent_transport_systems_inner_membrane_component_1018, GenBank_binding__protein__dependent_transport_systems_inner_membrane_component_1019, GenBank_binding__protein__dependent_transport_systems_inner_membrane_component_2125, GenBank_binding__protein__dependent_transport_systems_inner_membrane_component_2126, GenBank_extracellular_solute__binding_protein_family_1_1020, GenBank_extracellular_solute__binding_protein_family_1_1046, GenBank_extracellular_solute__binding_protein_family_1_1957, GenBank_extracellular_solute__binding_protein_family_1_2128, GenBank_ABC_transporter_related_protein_1862, GenBank_ABC_transporter_related_protein_0391, GenBank_inner__membrane_translocator_0392, GenBank_periplasmic_binding_protein/LacI_transcriptional_regulator, GenBank_hypothetical_protein, GenBank_ABC_transporter_related_protein_2447, GenBank_inner__membrane_translocator_2448, GenBank_binding__protein__dependent_transport_systems_inner_membrane_component_0748, GenBank_binding__protein__dependent_transport_systems_inner_membrane_component_0749, GenBank_spermidine/putrescine_ABC_transporter_ATPase_subunit, GenBank_NLPA_lipoprotein, GenBank_binding__protein__dependent_transport_systems_inner_membrane_component_1556, GenBank_ABC_transporter_related_protein_1557, GenBank_extracellular_solute__binding_protein_family_3_2278, GenBank_polar_amino_acid_ABC_transporter_inner_membrane_subunit_2279, GenBank_ABC_transporter_related_protein_2280, GenBank_ABC_transporter_related_protein, GenBank_inner__membrane_translocator, GenBank_inner__membrane_translocator_1581